De Novo Triacylglycerol Biosynthesis TG(14:0/20:4(8Z,11Z,14Z,17Z)/18:3(6Z,9Z,12Z)) (SMP0151350, PW153019)

Organism: Bos taurus
Category: Metabolite Pathway / Metabolic
Propagated by homology from SMP0016831

Description:
A triglyceride (TG, triacylglycerol, TAG, or triacylglyceride) is an ester derived from glycerol and three fatty acids. Triglycerides are the main constituents of body fat in humans and other animals, as well as vegetable fat. They are also present in the blood to enable the bidirectional transference of adipose fat and blood glucose from the liver, and are a major component of human skin oils. (Wikipedia) De novo biosynthesis of triglycerides is also known as the phosphatidic acid pathway, and it is mainly associated with the liver and adipose tissue. All membrane-localized enzymes are coloured dark green in the image. First, dihydroxyacetone phosphate (or glycerone phosphate) from glycolysis is used by the cytosolic enzyme glycerol-3-phosphate dehydrogenase [NAD(+)] to synthesize sn-glycerol 3-phosphate. Second, the mitochondrial outer membrane enzyme glycerol-3-phosphate acyltransferase esterifies an acyl-group to the sn-1 position of sn-glycerol 3-phosphate to form 1-acyl-sn-glycerol 3-phosphate (lysophosphatidic acid or LPA). The next three steps are localized to the endoplasmic reticulum membrane. The enzyme 1-acyl-sn-glycerol-3-phosphate acyltransferase converts LPA into phosphatidic acid (1,2-diacyl-sn-glycerol 3-phosphate) by esterifying an acyl-group to the sn-2 position of the glycerol backbone. Next, magnesium-dependent phosphatidate phosphatase catalyzes the conversion of phosphatidic acid into diacylglycerol. Last, the enzyme diacylglycerol O-acyltransferase synthesizes triacylglycerol from diacylglycerol and a fatty acyl-CoA.

Proteins:
Glycerol-3-phosphate dehydrogenase [NAD(+)], cytoplasmic (GPD1, Q5EA88)

Metabolites:
Coenzyme A; DG(14:0/20:4(8Z,11Z,14Z,17Z)/0:0); Dihydroxyacetone phosphate; Eicosatetraenoyl-CoA; Glycerol 3-phosphate; Hydrogen Ion; LysoPA(14:0/0:0); NAD; NADH; PA(14:0/20:4(8Z,11Z,14Z,17Z)); Phosphate; Tetradecanoyl-CoA ; TG(14:0/20:4(8Z,11Z,14Z,17Z)/18:3(6Z,9Z,12Z)); Water; γ-Linolenoyl-CoA

Reactions among these elements:
1. Dihydroxyacetone phosphate + NADH => Glycerol 3-phosphate + NAD; enzyme: Glycerol-3-phosphate dehydrogenase [NAD(+)], cytoplasmic (GPD1)
2. Tetradecanoyl-CoA  + Glycerol 3-phosphate => Coenzyme A + LysoPA(14:0/0:0); enzyme: Glycerol-3-phosphate acyltransferase (GNPAT), glycerol-3-phosphate acyltransferase
3. LysoPA(14:0/0:0) + Eicosatetraenoyl-CoA => Coenzyme A + PA(14:0/20:4(8Z,11Z,14Z,17Z)); enzyme: 1-Acyl-sn-glycerol-3-phosphate acyltransferase (AGPAT1)
4. PA(14:0/20:4(8Z,11Z,14Z,17Z)) + Water => DG(14:0/20:4(8Z,11Z,14Z,17Z)/0:0) + Phosphate; enzyme: Phosphatidate phosphatase
5. DG(14:0/20:4(8Z,11Z,14Z,17Z)/0:0) + γ-Linolenoyl-CoA => TG(14:0/20:4(8Z,11Z,14Z,17Z)/18:3(6Z,9Z,12Z)) + Coenzyme A; enzyme: Diacylglycerol O-acyltransferase

References:
PMID 16305752, PMID 16276094, PMID 11860120, PMID 19393038, PMID 11827942, PMID 12077321